Organism: Bos taurus
Category: Metabolic

Steps
1. NADH + Dihydroxyacetone phosphate + Hydrogen Ion => NAD + Glycerol 3-phosphate; catalyst: Glycerol-3-phosphate dehydrogenase [NAD(+)], cytoplasmic (GPD1)
2. Octanoyl-CoA + Glycerol 3-phosphate => Coenzyme A + LPA(8:0/0:0); catalyst: Dihydroxyacetone phosphate acyltransferase (GNPAT)
3. Transport: LPA(8:0/0:0) [Mitochondrial Outer Membrane] => LPA(8:0/0:0) [Endoplasmic Reticulum Membrane]
4. LPA(8:0/0:0) + Tridecanoyl-CoA => Coenzyme A + PA(8:0/13:0); catalyst: 1-acyl-sn-glycerol-3-phosphate acyltransferase alpha (AGPAT1)
5. Water + PA(8:0/13:0) => DG(8:0/13:0/0:0) + Phosphate; catalyst: Lipin 1 (LPIN1)
6. DG(8:0/13:0/0:0) + Isohexadecanoyl-CoA => Coenzyme A + TG(8:0/13:0/i-16:0); catalyst: Diacylglycerol O-acyltransferase 1 (DGAT1)

Linked pathways
Glycolysis via Dihydroxyacetone phosphate

Proteins
Glycerol-3-phosphate dehydrogenase [NAD(+)], cytoplasmic (GPD1, Q5EA88); Dihydroxyacetone phosphate acyltransferase (GNPAT, A4IF87); Lipin 1 (LPIN1, E1BPE8); Diacylglycerol O-acyltransferase 1 (DGAT1, Q8MK44); 1-acyl-sn-glycerol-3-phosphate acyltransferase alpha (AGPAT1, Q95JH2)

Metabolites
Coenzyme A; DG(8:0/13:0/0:0); Dihydroxyacetone phosphate; Glycerol 3-phosphate; Hydrogen Ion; Isohexadecanoyl-CoA; LPA(8:0/0:0); NAD; NADH; Octanoyl-CoA; PA(8:0/13:0); Phosphate; TG(8:0/13:0/i-16:0); Tridecanoyl-CoA; Water

Summary
A triglyceride (TG, triacylglycerol, TAG, or triacylglyceride) is an ester derived from glycerol and three fatty acids. Triglycerides are the main constituents of body fat in humans and other animals, as well as vegetable fat. They are also present in the blood to enable the bidirectional transference of adipose fat and blood glucose from the liver, and are a major component of human skin oils (Wikipedia). De novo biosynthesis of triglycerides is also known as the phosphatidic acid pathway, and it is mainly associated with the liver and adipose tissue. All membrane-localized enzymes are coloured dark green in the image. First, dihydroxyacetone phosphate (or glycerone phosphate) from glycolysis is used by the cytosolic enzyme glycerol-3-phosphate dehydrogenase [NAD(+)] to synthesize sn-glycerol 3-phosphate. Second, the mitochondrial outer membrane enzyme glycerol-3-phosphate acyltransferase esterifies an acyl-group to the sn-1 position of sn-glycerol 3-phosphate to form 1-acyl-sn-glycerol 3-phosphate (lysophosphatidic acid or LPA). The next three steps are localized to the endoplasmic reticulum membrane. The enzyme 1-acyl-sn-glycerol-3-phosphate acyltransferase converts LPA into phosphatidic acid (1,2-diacyl-sn-glycerol 3-phosphate) by esterifying an acyl-group to the sn-2 position of the glycerol backbone. Next, magnesium-dependent phosphatidate phosphatase catalyzes the conversion of phosphatidic acid into diacylglycerol. Last, the enzyme diacylglycerol O-acyltransferase synthesizes triacylglycerol from diacylglycerol and a fatty acyl-CoA.

Pathway: De Novo Triacylglycerol Biosynthesis TG(8:0/13:0/i-16:0) (SMP0110092, PW111135)